One subsystem of output_pathwaytools_HS (PaulineGHG/aucomana), a genome-scale metabolic model of an organism or community that the file does not name: 3 reactions and 3 genes.

- β-nicotinate D-ribonucleotide + 5,6-dimethylbenzimidazole -> α-ribazole 5'-phosphate + nicotinate + H+ in the cytosol. nicotinate-nucleotide--dimethylbenzimidazole phosphoribosyltransferase, encoded by EcHS_A2114.
- adenosylcobinamide-GDP + α-ribazole 5'-phosphate -> adenosylcobalamin 5'-phosphate + GMP + H+ in the cytosol. cobalamin 5'-phosphate synthase, encoded by EcHS_A2115.
- adenosylcobalamin 5'-phosphate + H2O -> adenosylcobalamin + phosphate in the cytosol. alpha-ribazole phosphatase, encoded by EcHS_A0690.

Genes: EcHS_A2115, EcHS_A2114, EcHS_A0690

Subsystem: adenosylcobalamin biosynthesis from adenosylcobinamide-GDP I